One subsystem of BF_SR_Cellulose (itsamit/BovineGut), a genome-scale metabolic model of an organism or community that the file does not name: 77 reactions and 15 genes.
The model file names no subsystems; reactions are grouped by the subsystem or pathway that their identifiers have in BiGG, VMH, KEGG or MetaCyc, so a group may be only a fragment of its pathway.

reaction | equation | compartment | EC | gene rule | PMID
Palmitate:CoA ligase (AMP-forming) | Palmitate + ATP + CoA -> PPi + AMP + H+ + Palmitoyl-CoA | c0sr | 6.2.1.3 | fig|6666666.1104745.peg.1851 | -
Acyl carrier protein acetyltransferase | hexadecanoyl-acp + CoA + H+ <-> Palmitoyl-CoA + ACP | c0sr | - | fig|6666666.1104745.peg.1147 | -
Malonyl CoA acyl carrier protein S malonyltransferase | H+ + Malonyl-CoA + ACP <-> CoA + Malonyl-acyl-carrierprotein- | c0sr | 2.3.1.39, 2.3.1.85, 2.3.1.86 | fig|6666666.1104745.peg.1147 | -
butyryl acyl carrier protein malonyl acyl carrier protein C acyltransferase decarboxylating | Butyryl-ACP + Malonyl-acyl-carrierprotein- -> 3-Oxohexanoyl-[acp] + CO2 + ACP | c0sr | 2.3.1.179, 2.3.1.180, 2.3.1.41 | (fig|6666666.1104745.peg.1151) and unknown gene | -
(3R)-3-Hydroxyhexanoyl-[acyl-carrier-protein]:NADP+ oxidoreductase | D-3-Hydroxyhexanoyl-[acp] + NADP <-> NADPH + 3-Oxohexanoyl-[acp] | c0sr | 1.1.1.100, 2.3.1.85, 2.3.1.86 | - | -
acetyl-CoA:[acyl-carrier-protein] S-acetyltransferase | Acetyl-CoA + ACP -> CoA + Acetyl-ACP | c0sr | 2.3.1.179, 2.3.1.180, 2.3.1.38 | (fig|6666666.1104745.peg.1151) and unknown gene | -
Acyl acyl carrier protein malonyl acyl carrier protein C acyltransferase decarboxylating | Acetyl-ACP + Malonyl-acyl-carrierprotein- -> Acetoacetyl-ACP + CO2 + ACP | c0sr | 2.3.1.179, 2.3.1.180, 2.3.1.41 | unknown gene and (fig|6666666.1104745.peg.1151) | -
(3R)-3-Hydroxybutanoyl-[acyl-carrier protein]:NADP+ oxidoreductase | NADP + (R)-3-Hydroxybutanoyl-[acyl-carrier protein] <-> NADPH + Acetoacetyl-ACP | c0sr | 1.1.1.100, 2.3.1.85, 2.3.1.86 | - | -
rxn11700 | H2O + Stearoyl-[acyl-carrier protein] <-> H+ + ocdca + ACP | c0sr | 3.1.2.14 | - | -
hexanoyl acyl carrier protein malonyl acyl carrier protein C acyltransferase decarboxylating | Hexanoyl-ACP + H+ + Malonyl-acyl-carrierprotein- -> 3-oxooctanoyl-acp + CO2 + ACP | c0sr | 2.3.1.179, 2.3.1.180, 2.3.1.41 | (fig|6666666.1104745.peg.1151) and unknown gene | -
(3R)-3-Hydroxyoctanoyl-[acyl-carrier-protein]:NADP+ oxidoreductase | (R)-3-Hydroxyoctanoyl-[acyl-carrier protein] + NADP <-> NADPH + H+ + 3-oxooctanoyl-acp | c0sr | 1.1.1.100, 2.3.1.85, 2.3.1.86 | - | -
Decanoyl acyl carrier protein malonyl acyl carrier protein C acyltransferase decarboxylating | Decanoyl-ACP + Malonyl-acyl-carrierprotein- -> 3-oxododecanoyl-acp + CO2 + ACP | c0sr | 2.3.1.179, 2.3.1.180, 2.3.1.41 | unknown gene and (fig|6666666.1104745.peg.1151) | -
(3R)-3-Hydroxydodecanoyl-[acyl-carrier-protein]:NADP+ oxidoreductase | D-3-Hydroxydodecanoyl-[acp] + NADP <-> NADPH + 3-oxododecanoyl-acp | c0sr | 1.1.1.100, 2.3.1.85, 2.3.1.86 | - | -
dodecanoyl acyl carrier protein malonyl acyl carrier protein C acyltransferase decarboxylating | Dodecanoyl-ACP + Malonyl-acyl-carrierprotein- -> 3-oxotetradecanoyl-acp + CO2 + ACP | c0sr | 2.3.1.179, 2.3.1.180, 2.3.1.41 | (fig|6666666.1104745.peg.1151) and unknown gene | -
3R 3 Hydroxytetradecanoyl acyl carrier protein NADP plus oxidoreductase | NADPH + 3-oxotetradecanoyl-acp -> HMA + NADP | c0sr | 1.1.1.100, 2.3.1.85, 2.3.1.86 | unknown gene | -
(3R)-3-Hydroxypalmitoyl-[acyl-carrier-protein] hydro-lyase | HMA <-> (2E)-Tetradecenoyl-[acp] + H2O | c0sr | 2.3.1.85, 2.3.1.86, 4.2.1.59 | - | -
Tetradecanoyl-[acyl-carrier protein]:malonyl-CoA C-acyltransferase(decarboxylating, oxoacyl- and enoyl-reducing) | NADH + 2 H+ + (2E)-Tetradecenoyl-[acp] -> NAD + Myristoyl-ACP | c0sr | 1.3.1.9, 2.3.1.86 | - | -
Tetradecanoyl acyl carrier protein malonyl acyl carrier protein C acyltransferase decarboxylating | Myristoyl-ACP + Malonyl-acyl-carrierprotein- -> 3-oxohexadecanoyl-acp + CO2 + ACP | c0sr | 2.3.1.179, 2.3.1.180, 2.3.1.41 | unknown gene and (fig|6666666.1104745.peg.1151) | -
(3R)-3-Hydroxypalmitoyl-[acyl-carrier-protein]:NADP+ oxidoreductase | R-3-hydroxypalmitoyl-acyl-carrierprotein- + NADP + 2 H+ <-> NADPH + 3-oxohexadecanoyl-acp | c0sr | 1.1.1.100, 2.3.1.85, 2.3.1.86 | - | -
Octanoyl acyl carrier protein malonyl acyl carrier protein C acyltransferase decarboxylating | Octanoyl-ACP + Malonyl-acyl-carrierprotein- -> 3-oxodecanoyl-acp + CO2 + ACP | c0sr | 2.3.1.179, 2.3.1.180, 2.3.1.41 | (fig|6666666.1104745.peg.1151) and unknown gene | -
(3R)-3-Hydroxydecanoyl-[acyl-carrier-protein]:NADP+ oxidoreductase | NADPH + H+ + 3-oxodecanoyl-acp -> (R)-3-Hydroxydecanoyl-[acyl-carrier protein] + NADP | c0sr | 1.1.1.100, 2.3.1.85, 2.3.1.86 | - | -
(3R)-3-Hydroxybutanoyl-[acyl-carrier-protein] hydro-lyase | (R)-3-Hydroxydecanoyl-[acyl-carrier protein] <-> (2E)-Decenoyl-[acp] + H2O + H+ | c0sr | 2.3.1.85, 2.3.1.86, 4.2.1.58 | - | -
Decanoyl-[acyl-carrier protein]:malonyl-CoA C-acyltransferase(decarboxylating, oxoacyl- and enoyl-reducing) | NADH + 2 H+ + (2E)-Decenoyl-[acp] -> NAD + Decanoyl-ACP | c0sr | 1.3.1.9, 2.3.1.86 | - | -
3oxoacyl-acp synthase (c18:0) | H+ + hexadecanoyl-acp + Malonyl-acyl-carrierprotein- -> 3-Oxostearoyl-[acp] + CO2 + ACP | c0sr | 2.3.1.-, 2.3.1.179, 2.3.1.41 | - | -
3oxoacyl-acp reductase (c18:0) | NADPH + H+ + 3-Oxostearoyl-[acp] <-> 3-Hydroxystearoyl-[acp] + NADP | c0sr | 1.1.1.100 | - | -
3hydroxyacyl-acp dehydratase (c18:0) | 3-Hydroxystearoyl-[acp] <-> (2E)-Octadecenoyl-[acp] + H2O | c0sr | 4.2.1.- | - | -
rxn07579 | NADH + H+ + (2E)-Octadecenoyl-[acp] -> Stearoyl-[acyl-carrier protein] + NAD | c0sr | 1.3.1.-, 1.3.1.9 | - | -
Acetyl-CoA:carbon-dioxide ligase (ADP-forming) | ATP + Acetyl-CoA + H2CO3 <-> ADP + Phosphate + H+ + Malonyl-CoA | c0sr | 6.4.1.2 | fig|6666666.1104745.peg.561 | -
(3R)-3-Hydroxybutanoyl-[acyl-carrier-protein] hydro-lyase | (R)-3-Hydroxybutanoyl-[acyl-carrier protein] <-> H2O + But-2-enoyl-[acyl-carrier protein] | c0sr | 4.2.1.58 | - | -
Butyryl-[acyl-carrier protein]:malonyl-CoA C-acyltransferase(decarboxylating, oxoacyl- and enoyl-reducing) | But-2-enoyl-[acyl-carrier protein] + NADH + 2 H+ -> NAD + Butyryl-ACP | c0sr | 1.3.1.9, 2.3.1.86 | - | -
(3R)-3-Hydroxybutanoyl-[acyl-carrier-protein] hydro-lyase | D-3-Hydroxyhexanoyl-[acp] <-> (2E)-Hexenoyl-[acp] + H2O | c0sr | 2.3.1.85, 2.3.1.86, 4.2.1.58 | - | -
Hexanoyl-[acyl-carrier protein]:malonyl-CoA C-acyltransferase(decarboxylating, oxoacyl- and enoyl-reducing) | NADH + H+ + (2E)-Hexenoyl-[acp] -> NAD + Hexanoyl-ACP | c0sr | 1.3.1.9, 2.3.1.86 | - | -
(3R)-3-Hydroxybutanoyl-[acyl-carrier-protein] hydro-lyase | (R)-3-Hydroxyoctanoyl-[acyl-carrier protein] <-> (2E)-Octenoyl-[acp] + H2O | c0sr | 2.3.1.85, 2.3.1.86, 4.2.1.58 | - | -
Octanoyl-[acyl-carrier protein]:malonyl-CoA C-acyltransferase(decarboxylating, oxoacyl- and enoyl-reducing) | NADH + H+ + (2E)-Octenoyl-[acp] -> NAD + Octanoyl-ACP | c0sr | 1.3.1.9, 2.3.1.86 | - | -
(3R)-3-Hydroxybutanoyl-[acyl-carrier-protein] hydro-lyase | D-3-Hydroxydodecanoyl-[acp] <-> (2E)-Dodecenoyl-[acp] + H2O | c0sr | 2.3.1.85, 2.3.1.86, 4.2.1.58 | - | -
Dodecanoyl-[acyl-carrier protein]:malonyl-CoA C-acyltransferase(decarboxylating, oxoacyl- and enoyl-reducing) | NADH + 2 H+ + (2E)-Dodecenoyl-[acp] -> NAD + Dodecanoyl-ACP | c0sr | 1.3.1.9, 2.3.1.86 | - | -
(3R)-3-Hydroxypalmitoyl-[acyl-carrier-protein] hydro-lyase | 2 H+ + R-3-hydroxypalmitoyl-acyl-carrierprotein- <-> (2E)-Hexadecenoyl-[acp] + H2O | c0sr | 2.3.1.85, 2.3.1.86, 4.2.1.61 | - | -
Hexadecanoyl-[acyl-carrier protein]:malonyl-CoA C-acyltransferase(decarboxylating, oxoacyl- and enoyl-reducing) | NADH + H+ + (2E)-Hexadecenoyl-[acp] -> NAD + hexadecanoyl-acp | c0sr | 1.3.1.9, 2.3.1.86 | - | -
Palmitate:CoA ligase (AMP-forming) | ATP + CoA + Palmitate -> PPi + AMP + H+ + Palmitoyl-CoA | c0bf | 6.2.1.3 | fig|6666666.1032887.peg.946 or fig|6666666.1032887.peg.417 or fig|6666666.1032887.peg.2932 or fig|6666666.1032887.peg.2685 or fig|6666666.1032887.peg.2211 or fig|6666666.1032887.peg.1864 or fig|6666666.1032887.peg.3897 | -
Acyl carrier protein acetyltransferase | hexadecanoyl-acp + CoA + H+ <-> Palmitoyl-CoA + ACP | c0bf | - | fig|6666666.1032887.peg.3208 | -
Malonyl CoA acyl carrier protein S malonyltransferase | H+ + Malonyl-CoA + ACP <-> CoA + Malonyl-acyl-carrierprotein- | c0bf | 2.3.1.39, 2.3.1.85, 2.3.1.86 | fig|6666666.1032887.peg.3208 | -
butyryl acyl carrier protein malonyl acyl carrier protein C acyltransferase decarboxylating | Butyryl-ACP + Malonyl-acyl-carrierprotein- -> 3-Oxohexanoyl-[acp] + CO2 + ACP | c0bf | 2.3.1.179, 2.3.1.180, 2.3.1.41 | (fig|6666666.1032887.peg.3210) and (fig|6666666.1032887.peg.3206) | -
(3R)-3-Hydroxyhexanoyl-[acyl-carrier-protein]:NADP+ oxidoreductase | NADP + D-3-Hydroxyhexanoyl-[acp] <-> NADPH + 3-Oxohexanoyl-[acp] | c0bf | 1.1.1.100, 2.3.1.85, 2.3.1.86 | - | -
acetyl-CoA:[acyl-carrier-protein] S-acetyltransferase | Acetyl-CoA + ACP <-> CoA + Acetyl-ACP | c0bf | 2.3.1.179, 2.3.1.180, 2.3.1.38 | (fig|6666666.1032887.peg.3206) and (fig|6666666.1032887.peg.3210) | -
Acyl acyl carrier protein malonyl acyl carrier protein C acyltransferase decarboxylating | Acetyl-ACP + Malonyl-acyl-carrierprotein- -> Acetoacetyl-ACP + CO2 + ACP | c0bf | 2.3.1.179, 2.3.1.180, 2.3.1.41 | (fig|6666666.1032887.peg.3210) and (fig|6666666.1032887.peg.3206) | -
(3R)-3-Hydroxybutanoyl-[acyl-carrier protein]:NADP+ oxidoreductase | NADP + (R)-3-Hydroxybutanoyl-[acyl-carrier protein] <-> NADPH + Acetoacetyl-ACP | c0bf | 1.1.1.100, 2.3.1.85, 2.3.1.86 | - | -
rxn11700 | Stearoyl-[acyl-carrier protein] + H2O <-> H+ + ocdca + ACP | c0bf | 3.1.2.14 | - | -
hexanoyl acyl carrier protein malonyl acyl carrier protein C acyltransferase decarboxylating | Hexanoyl-ACP + H+ + Malonyl-acyl-carrierprotein- -> 3-oxooctanoyl-acp + CO2 + ACP | c0bf | 2.3.1.179, 2.3.1.180, 2.3.1.41 | (fig|6666666.1032887.peg.3206) and (fig|6666666.1032887.peg.3210) | -
(3R)-3-Hydroxyoctanoyl-[acyl-carrier-protein]:NADP+ oxidoreductase | NADP + (R)-3-Hydroxyoctanoyl-[acyl-carrier protein] <-> NADPH + H+ + 3-oxooctanoyl-acp | c0bf | 1.1.1.100, 2.3.1.85, 2.3.1.86 | - | -
Decanoyl acyl carrier protein malonyl acyl carrier protein C acyltransferase decarboxylating | Decanoyl-ACP + Malonyl-acyl-carrierprotein- -> 3-oxododecanoyl-acp + CO2 + ACP | c0bf | 2.3.1.179, 2.3.1.180, 2.3.1.41 | (fig|6666666.1032887.peg.3206) and (fig|6666666.1032887.peg.3210) | -
(3R)-3-Hydroxydodecanoyl-[acyl-carrier-protein]:NADP+ oxidoreductase | NADP + D-3-Hydroxydodecanoyl-[acp] <-> NADPH + 3-oxododecanoyl-acp | c0bf | 1.1.1.100, 2.3.1.85, 2.3.1.86 | - | -
dodecanoyl acyl carrier protein malonyl acyl carrier protein C acyltransferase decarboxylating | Dodecanoyl-ACP + Malonyl-acyl-carrierprotein- -> 3-oxotetradecanoyl-acp + CO2 + ACP | c0bf | 2.3.1.179, 2.3.1.180, 2.3.1.41 | (fig|6666666.1032887.peg.3206) and (fig|6666666.1032887.peg.3210) | -
(3R)-3-Hydroxytetradecanoyl-[acyl-carrier-protein]:NADP+ oxidoreductase | NADP + HMA <-> NADPH + 3-oxotetradecanoyl-acp | c0bf | 1.1.1.100, 2.3.1.85, 2.3.1.86 | - | -
Tetradecanoyl acyl carrier protein malonyl acyl carrier protein C acyltransferase decarboxylating | Myristoyl-ACP + Malonyl-acyl-carrierprotein- -> 3-oxohexadecanoyl-acp + CO2 + ACP | c0bf | 2.3.1.179, 2.3.1.180, 2.3.1.41 | (fig|6666666.1032887.peg.3206) and (fig|6666666.1032887.peg.3210) | -
(3R)-3-Hydroxypalmitoyl-[acyl-carrier-protein]:NADP+ oxidoreductase | NADP + 2 H+ + R-3-hydroxypalmitoyl-acyl-carrierprotein- <-> NADPH + 3-oxohexadecanoyl-acp | c0bf | 1.1.1.100, 2.3.1.85, 2.3.1.86 | - | -
Octanoyl acyl carrier protein malonyl acyl carrier protein C acyltransferase decarboxylating | Octanoyl-ACP + Malonyl-acyl-carrierprotein- -> 3-oxodecanoyl-acp + CO2 + ACP | c0bf | 2.3.1.179, 2.3.1.180, 2.3.1.41 | (fig|6666666.1032887.peg.3210) and (fig|6666666.1032887.peg.3206) | -
(3R)-3-Hydroxydecanoyl-[acyl-carrier-protein]:NADP+ oxidoreductase | NADPH + H+ + 3-oxodecanoyl-acp -> NADP + (R)-3-Hydroxydecanoyl-[acyl-carrier protein] | c0bf | 1.1.1.100, 2.3.1.85, 2.3.1.86 | - | -
(3R)-3-Hydroxybutanoyl-[acyl-carrier-protein] hydro-lyase | (R)-3-Hydroxydecanoyl-[acyl-carrier protein] <-> H2O + H+ + (2E)-Decenoyl-[acp] | c0bf | 2.3.1.85, 2.3.1.86, 4.2.1.58 | - | -
Decanoyl-[acyl-carrier protein]:malonyl-CoA C-acyltransferase(decarboxylating, oxoacyl- and enoyl-reducing) | (2E)-Decenoyl-[acp] + NADH + 2 H+ -> NAD + Decanoyl-ACP | c0bf | 1.3.1.9, 2.3.1.86 | - | -
3oxoacyl-acp synthase (c18:0) | H+ + hexadecanoyl-acp + Malonyl-acyl-carrierprotein- -> CO2 + ACP + 3-Oxostearoyl-[acp] | c0bf | 2.3.1.-, 2.3.1.179, 2.3.1.41 | - | -
3oxoacyl-acp reductase (c18:0) | 3-Oxostearoyl-[acp] + NADPH + H+ <-> NADP + 3-Hydroxystearoyl-[acp] | c0bf | 1.1.1.100 | - | -
3hydroxyacyl-acp dehydratase (c18:0) | 3-Hydroxystearoyl-[acp] <-> H2O + (2E)-Octadecenoyl-[acp] | c0bf | 4.2.1.- | - | -
rxn07579 | (2E)-Octadecenoyl-[acp] + NADH + H+ -> NAD + Stearoyl-[acyl-carrier protein] | c0bf | 1.3.1.-, 1.3.1.9 | - | -
FabH | Acetyl-CoA + Malonyl-acyl-carrierprotein- -> CoA + CO2 + Acetoacetyl-ACP | c0bf | 2.3.1.180 | - | -
Acetyl-CoA:carbon-dioxide ligase (ADP-forming) | ATP + Acetyl-CoA + H2CO3 <-> ADP + Phosphate + H+ + Malonyl-CoA | c0bf | 6.4.1.2 | fig|6666666.1032887.peg.2332 | -
(3R)-3-Hydroxypalmitoyl-[acyl-carrier-protein] hydro-lyase | R-3-hydroxypalmitoyl-acyl-carrierprotein- + 2 H+ <-> H2O + (2E)-Hexadecenoyl-[acp] | c0bf | 2.3.1.85, 2.3.1.86, 4.2.1.61 | - | -
Hexadecanoyl-[acyl-carrier protein]:malonyl-CoA C-acyltransferase(decarboxylating, oxoacyl- and enoyl-reducing) | (2E)-Hexadecenoyl-[acp] + NADH + H+ -> NAD + hexadecanoyl-acp | c0bf | 1.3.1.9, 2.3.1.86 | - | -
(3R)-3-Hydroxypalmitoyl-[acyl-carrier-protein] hydro-lyase | HMA <-> H2O + (2E)-Tetradecenoyl-[acp] | c0bf | 2.3.1.85, 2.3.1.86, 4.2.1.59 | - | -
Tetradecanoyl-[acyl-carrier protein]:malonyl-CoA C-acyltransferase(decarboxylating, oxoacyl- and enoyl-reducing) | (2E)-Tetradecenoyl-[acp] + NADH + 2 H+ -> NAD + Myristoyl-ACP | c0bf | 1.3.1.9, 2.3.1.86 | - | -
(3R)-3-Hydroxybutanoyl-[acyl-carrier-protein] hydro-lyase | D-3-Hydroxydodecanoyl-[acp] <-> H2O + (2E)-Dodecenoyl-[acp] | c0bf | 2.3.1.85, 2.3.1.86, 4.2.1.58 | - | -
Dodecanoyl-[acyl-carrier protein]:malonyl-CoA C-acyltransferase(decarboxylating, oxoacyl- and enoyl-reducing) | (2E)-Dodecenoyl-[acp] + NADH + 2 H+ -> NAD + Dodecanoyl-ACP | c0bf | 1.3.1.9, 2.3.1.86 | - | -
(3R)-3-Hydroxybutanoyl-[acyl-carrier-protein] hydro-lyase | (R)-3-Hydroxyoctanoyl-[acyl-carrier protein] <-> H2O + (2E)-Octenoyl-[acp] | c0bf | 2.3.1.85, 2.3.1.86, 4.2.1.58 | - | -
Octanoyl-[acyl-carrier protein]:malonyl-CoA C-acyltransferase(decarboxylating, oxoacyl- and enoyl-reducing) | (2E)-Octenoyl-[acp] + NADH + H+ -> NAD + Octanoyl-ACP | c0bf | 1.3.1.9, 2.3.1.86 | - | -
(3R)-3-Hydroxybutanoyl-[acyl-carrier-protein] hydro-lyase | D-3-Hydroxyhexanoyl-[acp] <-> H2O + (2E)-Hexenoyl-[acp] | c0bf | 2.3.1.85, 2.3.1.86, 4.2.1.58 | - | -
Hexanoyl-[acyl-carrier protein]:malonyl-CoA C-acyltransferase(decarboxylating, oxoacyl- and enoyl-reducing) | (2E)-Hexenoyl-[acp] + NADH + H+ -> NAD + Hexanoyl-ACP | c0bf | 1.3.1.9, 2.3.1.86 | - | -
(3R)-3-Hydroxybutanoyl-[acyl-carrier-protein] hydro-lyase | (R)-3-Hydroxybutanoyl-[acyl-carrier protein] <-> H2O + But-2-enoyl-[acyl-carrier protein] | c0bf | 4.2.1.58 | - | -
Butyryl-[acyl-carrier protein]:malonyl-CoA C-acyltransferase(decarboxylating, oxoacyl- and enoyl-reducing) | But-2-enoyl-[acyl-carrier protein] + NADH + 2 H+ -> NAD + Butyryl-ACP | c0bf | 1.3.1.9, 2.3.1.86 | - | -

Subsystem: Fatty acid biosynthesis